Metabolic pathways - Magnetospirillum gryphiswaldense MSR-1 v2 (part 1 of 6)
KEGG pathway mgy01100
Organism: Magnetospirillum gryphiswaldense MSR-1 v2 (Prokaryotes > Bacteria > Alphaproteobacteria > Magnetospirillum)
Projected from a reference pathway through KEGG orthologs, so not all of it need apply to this organism.
Only part of this genome's gene assignments is listed here.
Class: Pathway map

## Fatty acid biosynthesis, elongation (module M00083, complete in this genome)
Step 1: Acetyl-[acyl-carrier protein] + Malonyl-[acyl-carrier protein] <=> Acetoacetyl-[acp]. Reaction R04355.
Step 2: Acetoacetyl-[acp] <=> (3R)-3-Hydroxybutanoyl-[acyl-carrier protein]. (3R)-3-Hydroxybutanoyl-[acyl-carrier protein] + NADP+ <=> Acetoacetyl-[acp] + NADPH + H+ (R04533, EC 1.1.1.100). Catalysed by 3-oxoacyl-[acyl-carrier protein] reductase: fabG (MGMSRv2__1484), fabG (MGMSRv2__4207).
Step 3: (3R)-3-Hydroxybutanoyl-[acyl-carrier protein] <=> But-2-enoyl-[acyl-carrier protein]. (3R)-3-Hydroxybutanoyl-[acyl-carrier protein] <=> But-2-enoyl-[acyl-carrier protein] + H2O (R04428, EC 4.2.1.59). Catalysed by 3-hydroxyacyl-[acyl-carrier-protein] dehydratase: fabZ (MGMSRv2__1196).
Step 4: But-2-enoyl-[acyl-carrier protein] <=> Butyryl-[acp]. Butyryl-[acp] + NAD+ <=> But-2-enoyl-[acyl-carrier protein] + NADH + H+ (R04429, EC 1.3.1.9). Catalysed by enoyl-[acyl-carrier protein] reductase I: fabI (MGMSRv2__3561), fabI (MGMSRv2__4241). Alternatively: Butyryl-[acp] + NADP+ <=> But-2-enoyl-[acyl-carrier protein] + NADPH + H+ (R04430, EC 1.3.1.10). Catalysed by enoyl-[acyl-carrier protein] reductase I: fabI.
Step 5: Butyryl-[acp] + Malonyl-[acyl-carrier protein] <=> 3-Oxohexanoyl-[acp]. Reaction R04952.
Step 6: 3-Oxohexanoyl-[acp] <=> (3R)-3-Hydroxyhexanoyl-[acyl-carrier protein]. (3R)-3-Hydroxyhexanoyl-[acyl-carrier protein] + NADP+ <=> 3-Oxohexanoyl-[acp] + NADPH + H+ (R04953, EC 1.1.1.100). Catalysed by 3-oxoacyl-[acyl-carrier protein] reductase: fabG.
Step 7: (3R)-3-Hydroxyhexanoyl-[acyl-carrier protein] <=> trans-Hex-2-enoyl-[acp]. (3R)-3-Hydroxyhexanoyl-[acyl-carrier protein] <=> trans-Hex-2-enoyl-[acp] + H2O (R04954, EC 4.2.1.59). Catalysed by 3-hydroxyacyl-[acyl-carrier-protein] dehydratase: fabZ.
Step 8: trans-Hex-2-enoyl-[acp] <=> Hexanoyl-[acp]. Hexanoyl-[acp] + NAD+ <=> trans-Hex-2-enoyl-[acp] + NADH + H+ (R04955, EC 1.3.1.9). Catalysed by enoyl-[acyl-carrier protein] reductase I: fabI. Alternatively: Hexanoyl-[acp] + NADP+ <=> trans-Hex-2-enoyl-[acp] + NADPH + H+ (R04956, EC 1.3.1.10). Catalysed by enoyl-[acyl-carrier protein] reductase I: fabI.
Step 9: Hexanoyl-[acp] + Malonyl-[acyl-carrier protein] <=> 3-Oxooctanoyl-[acp]. Reaction R04957.
Step 10: 3-Oxooctanoyl-[acp] <=> (3R)-3-Hydroxyoctanoyl-[acyl-carrier protein]. (3R)-3-Hydroxyoctanoyl-[acyl-carrier protein] + NADP+ <=> 3-Oxooctanoyl-[acp] + NADPH + H+ (R04536, EC 1.1.1.100). Catalysed by 3-oxoacyl-[acyl-carrier protein] reductase: fabG.
Step 11: (3R)-3-Hydroxyoctanoyl-[acyl-carrier protein] <=> trans-Oct-2-enoyl-[acp]. (3R)-3-Hydroxyoctanoyl-[acyl-carrier protein] <=> trans-Oct-2-enoyl-[acp] + H2O (R04537, EC 4.2.1.59). Catalysed by 3-hydroxyacyl-[acyl-carrier-protein] dehydratase: fabZ.
Step 12: trans-Oct-2-enoyl-[acp] <=> Octanoyl-[acp]. Octanoyl-[acp] + NAD+ <=> trans-Oct-2-enoyl-[acp] + NADH + H+ (R04958, EC 1.3.1.9). Catalysed by enoyl-[acyl-carrier protein] reductase I: fabI. Alternatively: Octanoyl-[acp] + NADP+ <=> trans-Oct-2-enoyl-[acp] + NADPH + H+ (R04959, EC 1.3.1.10). Catalysed by enoyl-[acyl-carrier protein] reductase I: fabI.
Step 13: Octanoyl-[acp] + Malonyl-[acyl-carrier protein] <=> 3-Oxodecanoyl-[acp]. Reaction R04960.
Step 14: 3-Oxodecanoyl-[acp] <=> (3R)-3-Hydroxydecanoyl-[acyl-carrier protein]. (3R)-3-Hydroxydecanoyl-[acyl-carrier protein] + NADP+ <=> 3-Oxodecanoyl-[acp] + NADPH (R04534, EC 1.1.1.100). Catalysed by 3-oxoacyl-[acyl-carrier protein] reductase: fabG.
Step 15: (3R)-3-Hydroxydecanoyl-[acyl-carrier protein] <=> trans-Dec-2-enoyl-[acp]. (3R)-3-Hydroxydecanoyl-[acyl-carrier protein] <=> trans-Dec-2-enoyl-[acp] + H2O (R04535, EC 4.2.1.59). Catalysed by 3-hydroxyacyl-[acyl-carrier-protein] dehydratase: fabZ.
Step 16: trans-Dec-2-enoyl-[acp] <=> Decanoyl-[acp]. Decanoyl-[acp] + NAD+ <=> trans-Dec-2-enoyl-[acp] + NADH + H+ (R04961, EC 1.3.1.9). Catalysed by enoyl-[acyl-carrier protein] reductase I: fabI. Alternatively: Decanoyl-[acp] + NADP+ <=> trans-Dec-2-enoyl-[acp] + NADPH + H+ (R04962, EC 1.3.1.10). Catalysed by enoyl-[acyl-carrier protein] reductase I: fabI.
Step 17: Decanoyl-[acp] + Malonyl-[acyl-carrier protein] <=> 3-Oxododecanoyl-[acp]. Reaction R04963.
Step 18: 3-Oxododecanoyl-[acp] <=> (3R)-3-Hydroxydodecanoyl-[acyl-carrier protein]. (3R)-3-Hydroxydodecanoyl-[acyl-carrier protein] + NADP+ <=> 3-Oxododecanoyl-[acp] + NADPH + H+ (R04964, EC 1.1.1.100). Catalysed by 3-oxoacyl-[acyl-carrier protein] reductase: fabG.
Step 19: (3R)-3-Hydroxydodecanoyl-[acyl-carrier protein] <=> trans-Dodec-2-enoyl-[acp]. (3R)-3-Hydroxydodecanoyl-[acyl-carrier protein] <=> trans-Dodec-2-enoyl-[acp] + H2O (R04965, EC 4.2.1.59). Catalysed by 3-hydroxyacyl-[acyl-carrier-protein] dehydratase: fabZ.
Step 20: trans-Dodec-2-enoyl-[acp] <=> Dodecanoyl-[acyl-carrier protein]. Dodecanoyl-[acyl-carrier protein] + NAD+ <=> trans-Dodec-2-enoyl-[acp] + NADH + H+ (R04724, EC 1.3.1.9). Catalysed by enoyl-[acyl-carrier protein] reductase I: fabI. Alternatively: Dodecanoyl-[acyl-carrier protein] + NADP+ <=> trans-Dodec-2-enoyl-[acp] + NADPH + H+ (R04725, EC 1.3.1.10). Catalysed by enoyl-[acyl-carrier protein] reductase I: fabI.
Step 21: Dodecanoyl-[acyl-carrier protein] + Malonyl-[acyl-carrier protein] <=> 3-Oxotetradecanoyl-[acp]. Reaction R04726.
Step 22: 3-Oxotetradecanoyl-[acp] <=> (3R)-3-Hydroxytetradecanoyl-[acyl-carrier protein]. (3R)-3-Hydroxytetradecanoyl-[acyl-carrier protein] + NADP+ <=> 3-Oxotetradecanoyl-[acp] + NADPH + H+ (R04566, EC 1.1.1.100). Catalysed by 3-oxoacyl-[acyl-carrier protein] reductase: fabG.
Step 23: (3R)-3-Hydroxytetradecanoyl-[acyl-carrier protein] <=> trans-Tetradec-2-enoyl-[acp]. (3R)-3-Hydroxytetradecanoyl-[acyl-carrier protein] <=> trans-Tetradec-2-enoyl-[acp] + H2O (R04568, EC 4.2.1.59). Catalysed by 3-hydroxyacyl-[acyl-carrier-protein] dehydratase: fabZ.
Step 24: trans-Tetradec-2-enoyl-[acp] <=> Tetradecanoyl-[acp]. Tetradecanoyl-[acp] + NAD+ <=> trans-Tetradec-2-enoyl-[acp] + NADH + H+ (R04966, EC 1.3.1.9). Catalysed by enoyl-[acyl-carrier protein] reductase I: fabI. Alternatively: Tetradecanoyl-[acp] + NADP+ <=> trans-Tetradec-2-enoyl-[acp] + NADPH + H+ (R04967, EC 1.3.1.10). Catalysed by enoyl-[acyl-carrier protein] reductase I: fabI.
Step 25: Tetradecanoyl-[acp] + Malonyl-[acyl-carrier protein] <=> 3-Oxohexadecanoyl-[acp]. Reaction R04968.
Step 26: 3-Oxohexadecanoyl-[acp] <=> (3R)-3-Hydroxypalmitoyl-[acyl-carrier protein]. (3R)-3-Hydroxypalmitoyl-[acyl-carrier protein] + NADP+ <=> 3-Oxohexadecanoyl-[acp] + NADPH + H+ (R04543, EC 1.1.1.100). Catalysed by 3-oxoacyl-[acyl-carrier protein] reductase: fabG.
Step 27: (3R)-3-Hydroxypalmitoyl-[acyl-carrier protein] <=> trans-Hexadec-2-enoyl-[acp]. (3R)-3-Hydroxypalmitoyl-[acyl-carrier protein] <=> trans-Hexadec-2-enoyl-[acp] + H2O (R04544, EC 4.2.1.59). Catalysed by 3-hydroxyacyl-[acyl-carrier-protein] dehydratase: fabZ.
Step 28: trans-Hexadec-2-enoyl-[acp] <=> Hexadecanoyl-[acp]. Hexadecanoyl-[acp] + NAD+ <=> trans-Hexadec-2-enoyl-[acp] + NADH + H+ (R04969, EC 1.3.1.9). Catalysed by enoyl-[acyl-carrier protein] reductase I: fabI. Alternatively: Hexadecanoyl-[acp] + NADP+ <=> trans-Hexadec-2-enoyl-[acp] + NADPH + H+ (R04970, EC 1.3.1.10). Catalysed by enoyl-[acyl-carrier protein] reductase I: fabI.

## De novo purine biosynthesis, PRPP + glutamine => IMP (module M00048, complete in this genome)
Step 1: 5-Phospho-alpha-D-ribose 1-diphosphate + L-Glutamine <=> 5-Phosphoribosylamine. 5-Phosphoribosylamine + Diphosphate + L-Glutamate <=> L-Glutamine + 5-Phospho-alpha-D-ribose 1-diphosphate + H2O (R01072, EC 2.4.2.14). Catalysed by amidophosphoribosyltransferase: purF (MGMSRv2__1501).
Step 2: 5-Phosphoribosylamine <=> 5'-Phosphoribosylglycinamide. ATP + 5-Phosphoribosylamine + Glycine <=> ADP + Orthophosphate + 5'-Phosphoribosylglycinamide (R04144, EC 6.3.4.13). Catalysed by phosphoribosylamine---glycine ligase: purD (MGMSRv2__3639).
Step 3: 5'-Phosphoribosylglycinamide <=> 5'-Phosphoribosyl-N-formylglycinamide. 10-Formyltetrahydrofolate + 5'-Phosphoribosylglycinamide <=> Tetrahydrofolate + 5'-Phosphoribosyl-N-formylglycinamide (R04325, EC 2.1.2.2). Catalysed by phosphoribosylglycinamide formyltransferase 1: purN (MGMSRv2__0390). Alternatively: Formate + ATP + 5'-Phosphoribosylglycinamide <=> ADP + Orthophosphate + 5'-Phosphoribosyl-N-formylglycinamide (R06974, EC 6.3.1.21). Catalysed by phosphoribosylglycinamide formyltransferase 2: purT (MGMSRv2__2861).
Step 4: 5'-Phosphoribosyl-N-formylglycinamide <=> 2-(Formamido)-N1-(5'-phosphoribosyl)acetamidine. ATP + 5'-Phosphoribosyl-N-formylglycinamide + L-Glutamine + H2O <=> ADP + Orthophosphate + 2-(Formamido)-N1-(5'-phosphoribosyl)acetamidine + L-Glutamate (R04463, EC 6.3.5.3). Catalysed by phosphoribosylformylglycinamidine synthase subunit PurS: purS (MGMSRv2__2038); phosphoribosylformylglycinamidine synthase subunit PurQ / glutaminase: purQ (MGMSRv2__1568); phosphoribosylformylglycinamidine synthase subunit PurL: purL (MGMSRv2__1567).
Step 5: 2-(Formamido)-N1-(5'-phosphoribosyl)acetamidine <=> Aminoimidazole ribotide. ATP + 2-(Formamido)-N1-(5'-phosphoribosyl)acetamidine <=> ADP + Orthophosphate + Aminoimidazole ribotide (R04208, EC 6.3.3.1). Catalysed by phosphoribosylformylglycinamidine cyclo-ligase: purM (MGMSRv2__0389).
Step 6: Aminoimidazole ribotide <=> 5-Carboxyamino-1-(5-phospho-D-ribosyl)imidazole. ATP + Aminoimidazole ribotide + HCO3- <=> ADP + Orthophosphate + 5-Carboxyamino-1-(5-phospho-D-ribosyl)imidazole (R07404, EC 6.3.4.18). Catalysed by 5-(carboxyamino)imidazole ribonucleotide synthase: purK (MGMSRv2__1473).
Step 7: 5-Carboxyamino-1-(5-phospho-D-ribosyl)imidazole <=> 1-(5-Phospho-D-ribosyl)-5-amino-4-imidazolecarboxylate (R07405, EC 5.4.99.18). Catalysed by 5-(carboxyamino)imidazole ribonucleotide mutase: purE (MGMSRv2__1472).
Step 8: 1-(5-Phospho-D-ribosyl)-5-amino-4-imidazolecarboxylate <=> 1-(5'-Phosphoribosyl)-5-amino-4-(N-succinocarboxamide)-imidazole. ATP + 1-(5-Phospho-D-ribosyl)-5-amino-4-imidazolecarboxylate + L-Aspartate <=> ADP + Orthophosphate + 1-(5'-Phosphoribosyl)-5-amino-4-(N-succinocarboxamide)-imidazole (R04591, EC 6.3.2.6). Catalysed by phosphoribosylaminoimidazole-succinocarboxamide synthase: purC (MGMSRv2__2037).
Step 9: 1-(5'-Phosphoribosyl)-5-amino-4-(N-succinocarboxamide)-imidazole <=> 1-(5'-Phosphoribosyl)-5-amino-4-imidazolecarboxamide. 1-(5'-Phosphoribosyl)-5-amino-4-(N-succinocarboxamide)-imidazole <=> Fumarate + 1-(5'-Phosphoribosyl)-5-amino-4-imidazolecarboxamide (R04559, EC 4.3.2.2). Catalysed by adenylosuccinate lyase: purB (MGMSRv2__2033).
Step 10: 1-(5'-Phosphoribosyl)-5-amino-4-imidazolecarboxamide <=> 1-(5'-Phosphoribosyl)-5-formamido-4-imidazolecarboxamide. 10-Formyltetrahydrofolate + 1-(5'-Phosphoribosyl)-5-amino-4-imidazolecarboxamide <=> Tetrahydrofolate + 1-(5'-Phosphoribosyl)-5-formamido-4-imidazolecarboxamide (R04560, EC 2.1.2.3). Catalysed by phosphoribosylaminoimidazolecarboxamide formyltransferase / IMP cyclohydrolase: purH (MGMSRv2__3378).
Step 11: 1-(5'-Phosphoribosyl)-5-formamido-4-imidazolecarboxamide <=> IMP. IMP + H2O <=> 1-(5'-Phosphoribosyl)-5-formamido-4-imidazolecarboxamide (R01127, EC 3.5.4.10). Catalysed by phosphoribosylaminoimidazolecarboxamide formyltransferase / IMP cyclohydrolase: purH.

## Valine/isoleucine biosynthesis, pyruvate => valine / 2-oxobutanoate => isoleucine (module M00019, complete in this genome)
Step 1: Pyruvate <=> (S)-2-Acetolactate. (S)-2-Acetolactate + CO2 <=> 2 Pyruvate (R00226, EC 2.2.1.6). Catalysed by acetolactate synthase I/II/III large subunit: ilvI (MGMSRv2__0443); acetolactate synthase I/III small subunit: ilvH (MGMSRv2__0442).
Step 2: (S)-2-Acetolactate <=> 3-Hydroxy-3-methyl-2-oxobutanoic acid (R05071, EC 1.1.1.86). Catalysed by ketol-acid reductoisomerase: ilvC (MGMSRv2__0441).
Step 3: 3-Hydroxy-3-methyl-2-oxobutanoic acid => (R)-2,3-Dihydroxy-3-methylbutanoate. (R)-2,3-Dihydroxy-3-methylbutanoate + NADP+ <=> 3-Hydroxy-3-methyl-2-oxobutanoic acid + NADPH + H+ (R04440, EC 1.1.1.86). Catalysed by ketol-acid reductoisomerase: ilvC.
* Alternative to steps 2-3: (S)-2-Acetolactate => (R)-2,3-Dihydroxy-3-methylbutanoate. (R)-2,3-Dihydroxy-3-methylbutanoate + NADP+ <=> (S)-2-Acetolactate + NADPH + H+ (R04439, EC 1.1.1.86). Catalysed by ketol-acid reductoisomerase: ilvC.
Step 4: (R)-2,3-Dihydroxy-3-methylbutanoate <=> 3-Methyl-2-oxobutanoic acid. (R)-2,3-Dihydroxy-3-methylbutanoate <=> 3-Methyl-2-oxobutanoic acid + H2O (R04441, EC 4.2.1.9). Catalysed by dihydroxy-acid dehydratase: ilvD (MGMSRv2__1030).
Step 5: 3-Methyl-2-oxobutanoic acid <=> L-Valine. L-Valine + 2-Oxoglutarate <=> 3-Methyl-2-oxobutanoic acid + L-Glutamate (R01214, EC 2.6.1.42). Catalysed by branched-chain amino acid aminotransferase: ilvE (MGMSRv2__2841), ilvE (MGMSRv2__3936).
Step 6: New starting compound: 2-Oxobutanoate <=> (S)-2-Aceto-2-hydroxybutanoate. Pyruvate + 2-Oxobutanoate <=> (S)-2-Aceto-2-hydroxybutanoate + CO2 (R08648, EC 2.2.1.6). Catalysed by acetolactate synthase I/II/III large subunit: ilvI; acetolactate synthase I/III small subunit: ilvH.
Step 7: (S)-2-Aceto-2-hydroxybutanoate <=> (R)-3-Hydroxy-3-methyl-2-oxopentanoate (R05069, EC 1.1.1.86). Catalysed by ketol-acid reductoisomerase: ilvC.
Step 8: (R)-3-Hydroxy-3-methyl-2-oxopentanoate => (R)-2,3-Dihydroxy-3-methylpentanoate. (R)-2,3-Dihydroxy-3-methylpentanoate + NADP+ <=> (R)-3-Hydroxy-3-methyl-2-oxopentanoate + NADPH + H+ (R05068, EC 1.1.1.86). Catalysed by ketol-acid reductoisomerase: ilvC.
Step 9: (R)-2,3-Dihydroxy-3-methylpentanoate <=> (S)-3-Methyl-2-oxopentanoic acid. (R)-2,3-Dihydroxy-3-methylpentanoate <=> (S)-3-Methyl-2-oxopentanoic acid + H2O (R05070, EC 4.2.1.9). Catalysed by dihydroxy-acid dehydratase: ilvD.
Step 10: (S)-3-Methyl-2-oxopentanoic acid <=> L-Isoleucine. L-Isoleucine + 2-Oxoglutarate <=> (S)-3-Methyl-2-oxopentanoic acid + L-Glutamate (R02199, EC 2.6.1.42). Catalysed by branched-chain amino acid aminotransferase: ilvE.

## Glycolysis (Embden-Meyerhof pathway), glucose => pyruvate (module M00001, complete in this genome)
Step 1: alpha-D-Glucose <=> alpha-D-Glucose 6-phosphate. ATP + alpha-D-Glucose <=> ADP + alpha-D-Glucose 6-phosphate (R01786, EC 2.7.1.2). Catalysed by glucokinase: glk (MGMSRv2__0854).
Step 2: alpha-D-Glucose 6-phosphate <=> D-Fructose 6-phosphate (R13199, EC 5.3.1.9). Catalysed by glucose-6-phosphate isomerase: pgi (MGMSRv2__2845).
Step 3: D-Fructose 6-phosphate <=> D-Fructose 1,6-bisphosphate. ATP + D-Fructose 6-phosphate <=> ADP + D-Fructose 1,6-bisphosphate (R00756, EC 2.7.1.11). Catalysed by ATP-dependent phosphofructokinase / diphosphate-dependent phosphofructokinase: MGMSRv2__0122, pfkA (MGMSRv2__1468).
Step 4: D-Fructose 1,6-bisphosphate <=> Glycerone phosphate + D-Glyceraldehyde 3-phosphate (R01068, EC 4.1.2.13). Catalysed by fructose-bisphosphate aldolase, class II: cbbA (MGMSRv2__4145).
Step 5: Glycerone phosphate <=> D-Glyceraldehyde 3-phosphate. D-Glyceraldehyde 3-phosphate <=> Glycerone phosphate (R01015, EC 5.3.1.1). Catalysed by triosephosphate isomerase (TIM): tpiA (MGMSRv2__0958).
Step 6: D-Glyceraldehyde 3-phosphate <=> 3-Phospho-D-glyceroyl phosphate. D-Glyceraldehyde 3-phosphate + Orthophosphate + NAD+ <=> 3-Phospho-D-glyceroyl phosphate + NADH + H+ (R01061, EC 1.2.1.12). Catalysed by glyceraldehyde 3-phosphate dehydrogenase (phosphorylating): gapA (MGMSRv2__3528).
Step 7: 3-Phospho-D-glyceroyl phosphate <=> 3-Phospho-D-glycerate. ATP + 3-Phospho-D-glycerate <=> ADP + 3-Phospho-D-glyceroyl phosphate (R01512, EC 2.7.2.3). Catalysed by phosphoglycerate kinase: pgk (MGMSRv2__3529).
Step 8: 3-Phospho-D-glycerate <=> 2-Phospho-D-glycerate. 2-Phospho-D-glycerate <=> 3-Phospho-D-glycerate (R01518, EC 5.4.2.12). Catalysed by 2,3-bisphosphoglycerate-independent phosphoglycerate mutase: gpmI (MGMSRv2__2864).
Step 9: 2-Phospho-D-glycerate <=> Phosphoenolpyruvate. 2-Phospho-D-glycerate <=> Phosphoenolpyruvate + H2O (R00658, EC 4.2.1.11). Catalysed by enolase 1/2/3: eno (MGMSRv2__0962).
Step 10: Phosphoenolpyruvate <=> Pyruvate. ATP + Pyruvate <=> ADP + Phosphoenolpyruvate (R00200, EC 2.7.1.40). Catalysed by pyruvate kinase: pyk (MGMSRv2__2040).

## Histidine biosynthesis, PRPP => histidine (module M00026, complete in this genome)
Step 1: 5-Phospho-alpha-D-ribose 1-diphosphate <=> 1-(5-Phospho-D-ribosyl)-ATP. 1-(5-Phospho-D-ribosyl)-ATP + Diphosphate <=> ATP + 5-Phospho-alpha-D-ribose 1-diphosphate (R01071, EC 2.4.2.17). Catalysed by ATP phosphoribosyltransferase: hisG (MGMSRv2__0374).
Step 2: 1-(5-Phospho-D-ribosyl)-ATP <=> Phosphoribosyl-AMP. 1-(5-Phospho-D-ribosyl)-ATP + H2O <=> Phosphoribosyl-AMP + Diphosphate (R04035, EC 3.6.1.31). Catalysed by phosphoribosyl-ATP pyrophosphohydrolase: hisE (MGMSRv2__3489).
Step 3: Phosphoribosyl-AMP <=> 5-(5-Phospho-D-ribosylaminoformimino)-1-(5-phosphoribosyl)-imidazole-4-carboxamide. Phosphoribosyl-AMP + H2O <=> 5-(5-Phospho-D-ribosylaminoformimino)-1-(5-phosphoribosyl)-imidazole-4-carboxamide (R04037, EC 3.5.4.19). Catalysed by phosphoribosyl-AMP cyclohydrolase: hisI (MGMSRv2__2138).
Step 4: 5-(5-Phospho-D-ribosylaminoformimino)-1-(5-phosphoribosyl)-imidazole-4-carboxamide <=> N-(5'-Phospho-D-1'-ribulosylformimino)-5-amino-1-(5''-phospho-D-ribosyl)-4-imidazolecarboxamide (R04640, EC 5.3.1.16). Catalysed by phosphoribosylformimino-5-aminoimidazole carboxamide ribotide isomerase: hisA (MGMSRv2__3492).
Step 5: N-(5'-Phospho-D-1'-ribulosylformimino)-5-amino-1-(5''-phospho-D-ribosyl)-4-imidazolecarboxamide <=> D-erythro-1-(Imidazol-4-yl)glycerol 3-phosphate. N-(5'-Phospho-D-1'-ribulosylformimino)-5-amino-1-(5''-phospho-D-ribosyl)-4-imidazolecarboxamide + L-Glutamine <=> D-erythro-1-(Imidazol-4-yl)glycerol 3-phosphate + 1-(5'-Phosphoribosyl)-5-amino-4-imidazolecarboxamide + L-Glutamate (R04558, EC 4.3.2.10). Catalysed by imidazole glycerol-phosphate synthase subunit HisF: hisF (MGMSRv2__3416), hisF (MGMSRv2__3491); imidazole glycerol-phosphate synthase subunit HisH: hisH (MGMSRv2__3418), hisH (MGMSRv2__3494).
Step 6: D-erythro-1-(Imidazol-4-yl)glycerol 3-phosphate <=> 3-(Imidazol-4-yl)-2-oxopropyl phosphate. D-erythro-1-(Imidazol-4-yl)glycerol 3-phosphate <=> 3-(Imidazol-4-yl)-2-oxopropyl phosphate + H2O (R03457, EC 4.2.1.19). Catalysed by imidazoleglycerol-phosphate dehydratase: hisB (MGMSRv2__3495).
Step 7: 3-(Imidazol-4-yl)-2-oxopropyl phosphate <=> L-Histidinol phosphate. L-Histidinol phosphate + 2-Oxoglutarate <=> 3-(Imidazol-4-yl)-2-oxopropyl phosphate + L-Glutamate (R03243, EC 2.6.1.9). Catalysed by histidinol-phosphate aminotransferase: hisC (MGMSRv2__4165).
Step 8: L-Histidinol phosphate <=> L-Histidinol. Reaction R03013.
Step 9: L-Histidinol <=> L-Histidinal. L-Histidinol + NAD+ <=> L-Histidinal + NADH + H+ (R03012, EC 1.1.1.23). Catalysed by histidinol dehydrogenase: hisD (MGMSRv2__0375).
Step 10: L-Histidinal <=> L-Histidine. L-Histidinal + H2O + NAD+ <=> L-Histidine + NADH + H+ (R01163, EC 1.1.1.23). Catalysed by histidinol dehydrogenase: hisD.

## Gluconeogenesis, oxaloacetate => fructose-6P (module M00003, complete in this genome)
Step 1: Oxaloacetate <=> Phosphoenolpyruvate. GTP + Oxaloacetate <=> GDP + Phosphoenolpyruvate + CO2 (R00431, EC 4.1.1.32). Catalysed by phosphoenolpyruvate carboxykinase (GTP): pckG (MGMSRv2__1769). Alternatively: ITP + Oxaloacetate <=> IDP + Phosphoenolpyruvate + CO2 (R00726, EC 4.1.1.32). Catalysed by phosphoenolpyruvate carboxykinase (GTP): pckG.
Step 2: Phosphoenolpyruvate <=> 2-Phospho-D-glycerate. Reaction R00658 (eno), as in step 9 of module M00001.
Step 3: 2-Phospho-D-glycerate <=> 3-Phospho-D-glycerate. Reaction R01518 (gpmI), as in step 8 of module M00001.
Step 4: 3-Phospho-D-glycerate <=> 3-Phospho-D-glyceroyl phosphate. Reaction R01512 (pgk), as in step 7 of module M00001.
Step 5: 3-Phospho-D-glyceroyl phosphate <=> D-Glyceraldehyde 3-phosphate. Reaction R01061 (gapA), as in step 6 of module M00001.
Step 6: D-Glyceraldehyde 3-phosphate <=> Glycerone phosphate. Reaction R01015 (tpiA), as in step 5 of module M00001.
Step 7: Glycerone phosphate + D-Glyceraldehyde 3-phosphate <=> D-Fructose 1,6-bisphosphate. Reaction R01068 (cbbA), as in step 4 of module M00001.
Step 8: D-Fructose 1,6-bisphosphate <=> D-Fructose 6-phosphate. D-Fructose 1,6-bisphosphate + H2O <=> D-Fructose 6-phosphate + Orthophosphate (R00762, EC 3.1.3.11). Catalysed by fructose-1,6-bisphosphatase II: MGMSRv2__4148; fructose-1,6-bisphosphatase I: fbp (MGMSRv2__1058); fructose-1,6-bisphosphatase II / sedoheptulose-1,7-bisphosphatase: glpX (MGMSRv2__4035).

## Lysine biosynthesis, succinyl-DAP pathway, aspartate => lysine (module M00016, complete in this genome)
Step 1: L-Aspartate <=> 4-Phospho-L-aspartate. ATP + L-Aspartate <=> ADP + 4-Phospho-L-aspartate (R00480, EC 2.7.2.4). Catalysed by aspartate kinase: lysC (MGMSRv2__3808).
Step 2: 4-Phospho-L-aspartate <=> L-Aspartate 4-semialdehyde. L-Aspartate 4-semialdehyde + Orthophosphate + NADP+ <=> 4-Phospho-L-aspartate + NADPH + H+ (R02291, EC 1.2.1.11). Catalysed by aspartate-semialdehyde dehydrogenase: asd (MGMSRv2__4258).
Step 3: L-Aspartate 4-semialdehyde <=> (2S,4S)-4-Hydroxy-2,3,4,5-tetrahydrodipicolinate. Reaction R10147.
Step 4: (2S,4S)-4-Hydroxy-2,3,4,5-tetrahydrodipicolinate <=> 2,3,4,5-Tetrahydrodipicolinate. 2,3,4,5-Tetrahydrodipicolinate + NAD+ + H2O <=> (2S,4S)-4-Hydroxy-2,3,4,5-tetrahydrodipicolinate + NADH + H+ (R04198, EC 1.17.1.8). Catalysed by 4-hydroxy-tetrahydrodipicolinate reductase: dapB (MGMSRv2__2902). Alternatively: 2,3,4,5-Tetrahydrodipicolinate + NADP+ + H2O <=> (2S,4S)-4-Hydroxy-2,3,4,5-tetrahydrodipicolinate + NADPH + H+ (R04199, EC 1.17.1.8). Catalysed by 4-hydroxy-tetrahydrodipicolinate reductase: dapB.
Step 5: 2,3,4,5-Tetrahydrodipicolinate <=> N-Succinyl-2-L-amino-6-oxoheptanedioate. Succinyl-CoA + 2,3,4,5-Tetrahydrodipicolinate + H2O <=> CoA + N-Succinyl-2-L-amino-6-oxoheptanedioate (R04365, EC 2.3.1.117). Catalysed by 2,3,4,5-tetrahydropyridine-2,6-dicarboxylate N-succinyltransferase: dapD (MGMSRv2__3566).
Step 6: N-Succinyl-2-L-amino-6-oxoheptanedioate <=> N-Succinyl-LL-2,6-diaminoheptanedioate. N-Succinyl-LL-2,6-diaminoheptanedioate + 2-Oxoglutarate <=> N-Succinyl-2-L-amino-6-oxoheptanedioate + L-Glutamate (R04475, EC 2.6.1.17). Catalysed by acetylornithine/N-succinyldiaminopimelate aminotransferase: astC (MGMSRv2__2972); N-succinyldiaminopimelate aminotransferase: MGMSRv2__0144.
Step 7: N-Succinyl-LL-2,6-diaminoheptanedioate <=> LL-2,6-Diaminoheptanedioate. N-Succinyl-LL-2,6-diaminoheptanedioate + H2O <=> Succinate + LL-2,6-Diaminoheptanedioate (R02734, EC 3.5.1.18). Catalysed by succinyl-diaminopimelate desuccinylase: dapE (MGMSRv2__3567).
Step 8: LL-2,6-Diaminoheptanedioate <=> meso-2,6-Diaminoheptanedioate (R02735, EC 5.1.1.7). Catalysed by diaminopimelate epimerase: dapF (MGMSRv2__3609).
Step 9: meso-2,6-Diaminoheptanedioate <=> L-Lysine. meso-2,6-Diaminoheptanedioate <=> L-Lysine + CO2 (R00451, EC 4.1.1.20). Catalysed by diaminopimelate decarboxylase: lysA (MGMSRv2__3664).

## Cobalamin biosynthesis, cobyrinate a,c-diamide => cobalamin (module M00122, complete in this genome)
Step 1: Cob(II)yrinate a,c diamide <=> Adenosyl cobyrinate a,c diamide. 2 ATP + 2 Cob(II)yrinate a,c diamide + [Reduced NADPH---hemoprotein reductase] <=> 2 Triphosphate + 2 Adenosyl cobyrinate a,c diamide + [Oxidized NADPH---hemoprotein reductase] (R12184, EC 2.5.1.17). Catalysed by cob(I)alamin adenosyltransferase: yvqK (MGMSRv2__3945); cob(I)alamin adenosyltransferase: cobO (MGMSRv2__3236).
Step 2: Adenosyl cobyrinate a,c diamide <=> Adenosyl cobyrinate hexaamide. Adenosyl cobyrinate a,c diamide + 4 L-Glutamine + 4 ATP + 4 H2O <=> Adenosyl cobyrinate hexaamide + 4 L-Glutamate + 4 Orthophosphate + 4 ADP (R05225, EC 6.3.5.10). Catalysed by adenosylcobyric acid synthase: cobQ (MGMSRv2__3234).
Step 3: Adenosyl cobyrinate hexaamide <=> Adenosyl cobinamide. ATP + Adenosyl cobyrinate hexaamide + (R)-1-Aminopropan-2-ol <=> ADP + Orthophosphate + Adenosyl cobinamide (R07302, EC 6.3.1.10). Catalysed by cobalamin biosynthesis protein CobC: cobC (MGMSRv2__0139); adenosylcobinamide-phosphate synthase: cobD (MGMSRv2__3233).
Step 4: Adenosyl cobinamide <=> Adenosyl cobinamide phosphate. Adenosyl cobinamide + ATP <=> Adenosyl cobinamide phosphate + ADP (R05221, EC 2.7.1.156). Catalysed by adenosylcobinamide kinase / adenosylcobinamide-phosphate guanylyltransferase: cobU (MGMSRv2__0900). Alternatively: Adenosyl cobinamide + GTP <=> Adenosyl cobinamide phosphate + GDP (R06558, EC 2.7.1.156). Catalysed by adenosylcobinamide kinase / adenosylcobinamide-phosphate guanylyltransferase: cobU.
* Alternative to steps 3-4: Adenosyl cobyrinate hexaamide <=> Adenosyl cobinamide phosphate. Adenosyl cobyrinate hexaamide + D-1-Aminopropan-2-ol O-phosphate + ATP <=> Adenosyl cobinamide phosphate + ADP + Orthophosphate (R06529, EC 6.3.1.10). Catalysed by cobalamin biosynthesis protein CobC: cobC; adenosylcobinamide-phosphate synthase: cobD.
Step 5: Adenosyl cobinamide phosphate <=> Adenosine-GDP-cobinamide. Adenosyl cobinamide phosphate + GTP <=> Adenosine-GDP-cobinamide + Diphosphate (R05222, EC 2.7.7.62). Catalysed by adenosylcobinamide kinase / adenosylcobinamide-phosphate guanylyltransferase: cobU.
Step 6: New starting compound: Dimethylbenzimidazole <=> N1-(5-Phospho-alpha-D-ribosyl)-5,6-dimethylbenzimidazole. Nicotinate D-ribonucleotide + Dimethylbenzimidazole <=> Nicotinate + N1-(5-Phospho-alpha-D-ribosyl)-5,6-dimethylbenzimidazole + H+ (R04148, EC 2.4.2.21). Catalysed by nicotinate-nucleotide--dimethylbenzimidazole phosphoribosyltransferase: cobT (MGMSRv2__3514).
Step 7: N1-(5-Phospho-alpha-D-ribosyl)-5,6-dimethylbenzimidazole <=> alpha-Ribazole. Reaction R04594.
Step 8: Adenosine-GDP-cobinamide + alpha-Ribazole <=> Cobamide coenzyme. Cobamide coenzyme + GMP <=> Adenosine-GDP-cobinamide + alpha-Ribazole (R05223, EC 2.7.8.26). Catalysed by adenosylcobinamide-GDP ribazoletransferase: cobS (MGMSRv2__3513).

## Heme biosynthesis, plants and bacteria, glutamate => heme (module M00121, complete in this genome)
Step 1: L-Glutamate <=> L-Glutamyl-tRNA(Glu). tRNA(Glu) + L-Glutamate + ATP <=> L-Glutamyl-tRNA(Glu) + Diphosphate + AMP (R05578, EC 6.1.1.17). Catalysed by glutamyl-tRNA synthetase: gltX (MGMSRv2__0490), gltX (MGMSRv2__1342).
Step 2: L-Glutamyl-tRNA(Glu) <=> (S)-4-Amino-5-oxopentanoate. L-Glutamyl-tRNA(Glu) + NADPH + H+ <=> (S)-4-Amino-5-oxopentanoate + tRNA(Glu) + NADP+ (R04109, EC 1.2.1.70). Catalysed by glutamyl-tRNA reductase: hemA (MGMSRv2__3744).
Step 3: (S)-4-Amino-5-oxopentanoate <=> 5-Aminolevulinate. Reaction R02272.
Step 4: 5-Aminolevulinate <=> Porphobilinogen. 2 5-Aminolevulinate <=> Porphobilinogen + 2 H2O (R00036, EC 4.2.1.24). Catalysed by porphobilinogen synthase: hemB (MGMSRv2__1119).
Step 5: Porphobilinogen <=> Hydroxymethylbilane. 4 Porphobilinogen + H2O <=> Hydroxymethylbilane + 4 Ammonia (R00084, EC 2.5.1.61). Catalysed by hydroxymethylbilane synthase: HEMC (MGMSRv2__0905).
Step 6: Hydroxymethylbilane <=> Uroporphyrinogen III. Hydroxymethylbilane <=> Uroporphyrinogen III + H2O (R03165, EC 4.2.1.75). Catalysed by uroporphyrinogen-III synthase: MGMSRv2__0906.
Step 7: Uroporphyrinogen III <=> Coproporphyrinogen III. Uroporphyrinogen III <=> Coproporphyrinogen III + 4 CO2 (R03197, EC 4.1.1.37). Catalysed by uroporphyrinogen decarboxylase: hemE (MGMSRv2__3313).
Step 8: Coproporphyrinogen III <=> Protoporphyrinogen IX. Coproporphyrinogen III + 2 S-Adenosyl-L-methionine <=> Protoporphyrinogen IX + 2 CO2 + 2 L-Methionine + 2 5'-Deoxyadenosine (R06895, EC 1.3.98.3). Catalysed by oxygen-independent coproporphyrinogen III oxidase: hemN (MGMSRv2__0816).
Step 9: Protoporphyrinogen IX <=> Protoporphyrin. Reaction R03222 or R09489 or R12605.
Step 10: Protoporphyrin <=> Heme. Protoporphyrin + Fe2+ <=> Heme + 2 H+ (R00310, EC 4.98.1.1). Catalysed by protoporphyrin/coproporphyrin ferrochelatase: hemH (MGMSRv2__3314).

## Citrate cycle, first carbon oxidation, oxaloacetate => 2-oxoglutarate (module M00010, complete in this genome)
Step 1: Oxaloacetate + Acetyl-CoA <=> Citrate. Citrate + CoA <=> Acetyl-CoA + H2O + Oxaloacetate (R00351, EC 2.3.3.1). Catalysed by citrate synthase: gltA (MGMSRv2__1343).
Step 2: Citrate <=> Isocitrate. Citrate <=> cis-Aconitate + H2O (R01325, EC 4.2.1.3). Catalysed by aconitate hydratase 2 / 2-methylisocitrate dehydratase: acnB (MGMSRv2__3179); aconitate hydratase A / 2-methylisocitrate dehydratase: acnA (MGMSRv2__1685). Then: Isocitrate <=> cis-Aconitate + H2O (R01900, EC 4.2.1.3). Catalysed by aconitate hydratase 2 / 2-methylisocitrate dehydratase: acnB; aconitate hydratase A / 2-methylisocitrate dehydratase: acnA. Alternatively: Citrate <=> Isocitrate (R01324, EC 4.2.1.3). Catalysed by aconitate hydratase 2 / 2-methylisocitrate dehydratase: acnB; aconitate hydratase A / 2-methylisocitrate dehydratase: acnA.
Step 3: Isocitrate <=> 2-Oxoglutarate. Isocitrate + NADP+ <=> Oxalosuccinate + NADPH + H+ (R01899, EC 1.1.1.42). Catalysed by isocitrate dehydrogenase: icd (MGMSRv2__4098). Then: Oxalosuccinate <=> 2-Oxoglutarate + CO2 (R00268, EC 1.1.1.42). Catalysed by isocitrate dehydrogenase: icd. Alternatively: Isocitrate + NADP+ <=> 2-Oxoglutarate + CO2 + NADPH + H+ (R00267, EC 1.1.1.42). Catalysed by isocitrate dehydrogenase: icd.

## UDP-MurNAc biosynthesis, Fru-6P => UDP-MurNAc (module M00995, complete in this genome)
Step 1: D-Fructose 6-phosphate <=> D-Glucosamine 6-phosphate. L-Glutamine + D-Fructose 6-phosphate <=> L-Glutamate + D-Glucosamine 6-phosphate (R00768, EC 2.6.1.16). Catalysed by glutamine---fructose-6-phosphate transaminase (isomerizing): glmS (MGMSRv2__2131).
Step 2: D-Glucosamine 6-phosphate <=> alpha-D-Glucosamine 1-phosphate. alpha-D-Glucosamine 1-phosphate <=> D-Glucosamine 6-phosphate (R02060, EC 5.4.2.10). Catalysed by phosphoglucosamine mutase: glmM (MGMSRv2__0790).
Step 3: alpha-D-Glucosamine 1-phosphate <=> N-Acetyl-alpha-D-glucosamine 1-phosphate. Acetyl-CoA + alpha-D-Glucosamine 1-phosphate <=> CoA + N-Acetyl-alpha-D-glucosamine 1-phosphate (R05332, EC 2.3.1.157). Catalysed by bifunctional UDP-N-acetylglucosamine pyrophosphorylase / glucosamine-1-phosphate N-acetyltransferase: glmU (MGMSRv2__2132).
